Cardiolipin Biosynthesis CL(18:1(11Z)/22:5(7Z,10Z,13Z,16Z,19Z)/22:5(7Z,10Z,13Z,16Z,19Z)/16:1(9Z)) (SMP0079036, PW080052)

Organism: Bos taurus
Category: Metabolite Pathway / Metabolic
Propagated by homology from SMP0028838

Summary:
Cardiolipin (CL) is an important component of the inner mitochondrial membrane where it constitutes about 20% of the total lipid composition. It is essential for the optimal function of numerous enzymes that are involved in mitochondrial energy metabolism. (Wikipedia) Cardiolipin biosynthesis occurs mainly in the mitochondria, but there also exists an alternative synthesis route for CDP-diacylglycerol that takes place in the endoplasmic reticulum. This second route may supplement this pathway. All membrane-localized enzymes are coloured dark green in the image. First, dihydroxyacetone phosphate (or glycerone phosphate) from glycolysis is used by the cytosolic enzyme glycerol-3-phosphate dehydrogenase [NAD(+)] to synthesize sn-glycerol 3-phosphate. Second, the mitochondrial outer membrane enzyme glycerol-3-phosphate acyltransferase esterifies an acyl-group to the sn-1 position of sn-glycerol 3-phosphate to form 1-acyl-sn-glycerol 3-phosphate (lysophosphatidic acid or LPA). Third, the enzyme 1-acyl-sn-glycerol-3-phosphate acyltransferase converts LPA into phosphatidic acid (PA or 1,2-diacyl-sn-glycerol 3-phosphate) by esterifying an acyl-group to the sn-2 position of the glycerol backbone. PA is then transferred to the inner mitochondrial membrane to continue cardiolipin synthesis. Fourth, magnesium-dependent phosphatidate cytidylyltransferase catalyzes the conversion of PA into CDP-diacylglycerol. Fifth, CDP-diacylglycerol--glycerol-3-phosphate 3-phosphatidyltransferase synthesizes phosphatidylglycerophosphate (PGP). Sixth, phosphatidylglycerophosphatase and protein-tyrosine phosphatase dephosphorylates PGP to form phosphatidylglycerol (PG). Last, cardiolipin synthase catalyzes the synthesis of cardiolipin by transferring a phosphatidyl group from a second CDP-diacylglycerol to PG. It requires a divalent metal cation cofactor.

Proteins:
Glycerol-3-phosphate dehydrogenase [NAD(+)], cytoplasmic (GPD1, Q5EA88); Phosphatidate cytidylyltransferase 2 (CDS2, A0JNC1); Dihydroxyacetone phosphate acyltransferase (GNPAT, A4IF87); CDP-diacylglycerol--glycerol-3-phosphate 3-phosphatidyltransferase, mitochondrial (PGS1, Q2KJ28); CRLS1 protein (CRLS1, A5PJS7); Protein tyrosine phosphatase, mitochondrial 1 (PTPMT1, Q2NKZ7); 1-acyl-sn-glycerol-3-phosphate acyltransferase delta (AGPAT4, Q5E9R2)

Metabolites:
CDP-DG(18:1(11Z)/22:5(7Z,10Z,13Z,16Z,19Z)); CDP-DG(22:5(7Z,10Z,13Z,16Z,19Z)/16:1(9Z)); CL(18:1(11Z)/22:5(7Z,10Z,13Z,16Z,19Z)/22:5(7Z,10Z,13Z,16Z,19Z)/16:1(9Z)); Clupanodonoyl-CoA; Coenzyme A; Cytidine monophosphate; Cytidine triphosphate; Dihydroxyacetone phosphate; Glycerol 3-phosphate; Hydrogen Ion; LPA(18:1(11Z)/0:0); NAD; NADH; PA(18:1(11Z)/22:5(7Z,10Z,13Z,16Z,19Z)); PG(18:1(11Z)/22:5(7Z,10Z,13Z,16Z,19Z)); PGP(18:1(11Z)/22:5(7Z,10Z,13Z,16Z,19Z)); Phosphate; Pyrophosphate; Water; cis-Vaccenoyl-CoA

Reactions and transport:
1. NADH + Dihydroxyacetone phosphate + Hydrogen Ion => NAD + Glycerol 3-phosphate; enzyme: Glycerol-3-phosphate dehydrogenase [NAD(+)], cytoplasmic (GPD1)
2. Glycerol 3-phosphate + cis-Vaccenoyl-CoA => Coenzyme A + LPA(18:1(11Z)/0:0); enzyme: Dihydroxyacetone phosphate acyltransferase (GNPAT)
3. Clupanodonoyl-CoA + LPA(18:1(11Z)/0:0) => Coenzyme A + PA(18:1(11Z)/22:5(7Z,10Z,13Z,16Z,19Z)); enzyme: 1-acyl-sn-glycerol-3-phosphate acyltransferase delta (AGPAT4)
4. Transport: PA(18:1(11Z)/22:5(7Z,10Z,13Z,16Z,19Z)) [Mitochondrial Outer Membrane] => PA(18:1(11Z)/22:5(7Z,10Z,13Z,16Z,19Z)) [Mitochondrial Inner Membrane]
5. Cytidine triphosphate + PA(18:1(11Z)/22:5(7Z,10Z,13Z,16Z,19Z)) => CDP-DG(18:1(11Z)/22:5(7Z,10Z,13Z,16Z,19Z)) + Pyrophosphate; enzyme: Phosphatidate cytidylyltransferase 2 (CDS2); EC 2.7.7.41
6. CDP-DG(18:1(11Z)/22:5(7Z,10Z,13Z,16Z,19Z)) + Glycerol 3-phosphate => Cytidine monophosphate + PGP(18:1(11Z)/22:5(7Z,10Z,13Z,16Z,19Z)); enzyme: CDP-diacylglycerol--glycerol-3-phosphate 3-phosphatidyltransferase, mitochondrial (PGS1); EC 2.7.8.5
7. Water + PGP(18:1(11Z)/22:5(7Z,10Z,13Z,16Z,19Z)) => Phosphate + PG(18:1(11Z)/22:5(7Z,10Z,13Z,16Z,19Z)); enzyme: Protein tyrosine phosphatase, mitochondrial 1 (PTPMT1)
8. PG(18:1(11Z)/22:5(7Z,10Z,13Z,16Z,19Z)) + CDP-DG(22:5(7Z,10Z,13Z,16Z,19Z)/16:1(9Z)) => Cytidine monophosphate + CL(18:1(11Z)/22:5(7Z,10Z,13Z,16Z,19Z)/22:5(7Z,10Z,13Z,16Z,19Z)/16:1(9Z)); enzyme: CRLS1 protein (CRLS1)

Linked pathways:
Glycolysis via Dihydroxyacetone phosphate

References:
PMID 22409430, PMID 16305752, PMID 19393038